One subsystem of Path2Models BMID000000142048, a genome-scale metabolic model of Haemophilus influenzae (strain PittEE): 4 reactions and 2 genes.
The model assigns no subsystems; reactions are grouped by the KEGG pathway of their KEGG reaction, so a group may be only a fragment of its pathway. Arrows are two-way because the pipeline did not curate directions.

1. protein N6-(octanoyl)lysine:sulfur sulfurtransferase, EC 2.8.1.8
   2 5'-deoxyadenosine + 2 L-methionine zwitterion + a [lipoyl-carrier protein] N6-lipoyl-L-lysine <-> 2 S-adenosyl-L-methionine + Protein N6-(octanoyl)lysine + 2 a sulfur acceptor  (intracellular)
   Genes: CGSHiEE_03180
   KEGG R07767

2. octanoyl-[acp]:protein N6-octanoyltransferase, EC 2.3.1.181
   apoprotein + octanoyl-[acyl-carrier protein] <-> Protein N6-(octanoyl)lysine + holo-[acyl-carrier protein]  (intracellular)
   Genes: CGSHiEE_03175
   KEGG R07766

3. lipoyl-[acp]:protein N6-lipoyltransferase, EC 2.3.1.181
   holo-[acyl-carrier protein] + a [lipoyl-carrier protein] N6-lipoyl-L-lysine <-> Lipoyl-[acp] + apoprotein  (intracellular)
   Genes: CGSHiEE_03175
   KEGG R07769

4. octanoyl-[acp]:sulfur sulfurtransferase, EC 2.8.1.8
   2 5'-deoxyadenosine + 2 L-methionine zwitterion + Lipoyl-[acp] <-> 2 S-adenosyl-L-methionine + 2 a sulfur acceptor + octanoyl-[acyl-carrier protein]  (intracellular)
   Genes: CGSHiEE_03180
   KEGG R07768

Genes: CGSHiEE_03180, CGSHiEE_03175

Subsystem: Lipoic acid metabolism